glutaminyl-tRNAgln biosynthesis via transamidation in an organism or community that the file does not name
Subsystem of bin_038 (David-Lee86/min-com-choc), a genome-scale metabolic model of an organism or community that the file does not name. It holds 4 reactions.

- L-glutamine + H2O => L-glutamate + ammonia + H+ in the cytosol. L-Glutamine amidohydrolase, no gene assigned.
- a tRNAGln + L-glutamate + ATP => an L-glutamyl-[tRNAGln] + AMP + diphosphate in the cytosol. RXN-9386, no gene assigned.
- ATP + an L-glutamyl-[tRNAGln] => a 5-phosphooxy-L-glutamyl-[tRNAGln] + ADP in the cytosol. RXN-20082, no gene assigned.
- a 5-phosphooxy-L-glutamyl-[tRNAGln] + ammonia => an L-glutaminyl-[tRNAGln] + phosphate in the cytosol. RXN-20083, no gene assigned.